Pathway: Metabolic pathways - Halomonas beimenensis (part 1 of 9)
KEGG pathway hbe01100
Organism: Halomonas beimenensis (Prokaryotes > Bacteria > other Gammaproteobacteria > Halomonas)
The steps and any description are KEGG's general ones. This genome's genes are matched to them by orthology.
Class: Pathway map

Fatty acid biosynthesis, elongation (module M00083, complete in this genome):
1. Acetyl-[acyl-carrier protein] + Malonyl-[acyl-carrier protein] <=> Acetoacetyl-[acp]. Acetyl-[acyl-carrier protein] + Malonyl-[acyl-carrier protein] <=> Acetoacetyl-[acp] + CO2 + Acyl-carrier protein (R04355, EC 2.3.1.179, 2.3.1.41). Catalysed by 3-oxoacyl-[acyl-carrier-protein] synthase I: fabB (BEI_3404); 3-oxoacyl-[acyl-carrier-protein] synthase II: fabF (BEI_1250).
2. Acetoacetyl-[acp] <=> (3R)-3-Hydroxybutanoyl-[acyl-carrier protein]. (3R)-3-Hydroxybutanoyl-[acyl-carrier protein] + NADP+ <=> Acetoacetyl-[acp] + NADPH + H+ (R04533, EC 1.1.1.100). Catalysed by 3-oxoacyl-[acyl-carrier protein] reductase: fabG1 (BEI_1248), fabG2 (BEI_1496).
3. (3R)-3-Hydroxybutanoyl-[acyl-carrier protein] <=> But-2-enoyl-[acyl-carrier protein]. (3R)-3-Hydroxybutanoyl-[acyl-carrier protein] <=> But-2-enoyl-[acyl-carrier protein] + H2O (R04428, EC 4.2.1.59). Catalysed by 3-hydroxyacyl-[acyl-carrier protein] dehydratase / trans-2-decenoyl-[acyl-carrier protein] isomerase: fabA (BEI_3403); 3-hydroxyacyl-[acyl-carrier-protein] dehydratase: fabZ (BEI_3207).
4. But-2-enoyl-[acyl-carrier protein] <=> Butyryl-[acp]. Butyryl-[acp] + NAD+ <=> But-2-enoyl-[acyl-carrier protein] + NADH + H+ (R04429, EC 1.3.1.9). Catalysed by enoyl-[acyl-carrier protein] reductase / trans-2-enoyl-CoA reductase (NAD+): fabV (BEI_0481).
5. Butyryl-[acp] + Malonyl-[acyl-carrier protein] <=> 3-Oxohexanoyl-[acp]. Butyryl-[acp] + Malonyl-[acyl-carrier protein] <=> 3-Oxohexanoyl-[acp] + CO2 + Acyl-carrier protein (R04952, EC 2.3.1.179, 2.3.1.41). Catalysed by 3-oxoacyl-[acyl-carrier-protein] synthase I: fabB; 3-oxoacyl-[acyl-carrier-protein] synthase II: fabF.
6. 3-Oxohexanoyl-[acp] <=> (3R)-3-Hydroxyhexanoyl-[acyl-carrier protein]. (3R)-3-Hydroxyhexanoyl-[acyl-carrier protein] + NADP+ <=> 3-Oxohexanoyl-[acp] + NADPH + H+ (R04953, EC 1.1.1.100). Catalysed by 3-oxoacyl-[acyl-carrier protein] reductase: fabG1, fabG2.
7. (3R)-3-Hydroxyhexanoyl-[acyl-carrier protein] <=> trans-Hex-2-enoyl-[acp]. (3R)-3-Hydroxyhexanoyl-[acyl-carrier protein] <=> trans-Hex-2-enoyl-[acp] + H2O (R04954, EC 4.2.1.59). Catalysed by 3-hydroxyacyl-[acyl-carrier protein] dehydratase / trans-2-decenoyl-[acyl-carrier protein] isomerase: fabA; 3-hydroxyacyl-[acyl-carrier-protein] dehydratase: fabZ.
8. trans-Hex-2-enoyl-[acp] <=> Hexanoyl-[acp]. Hexanoyl-[acp] + NAD+ <=> trans-Hex-2-enoyl-[acp] + NADH + H+ (R04955, EC 1.3.1.9). Catalysed by enoyl-[acyl-carrier protein] reductase / trans-2-enoyl-CoA reductase (NAD+): fabV.
9. Hexanoyl-[acp] + Malonyl-[acyl-carrier protein] <=> 3-Oxooctanoyl-[acp]. Hexanoyl-[acp] + Malonyl-[acyl-carrier protein] <=> 3-Oxooctanoyl-[acp] + CO2 + Acyl-carrier protein (R04957, EC 2.3.1.179, 2.3.1.41). Catalysed by 3-oxoacyl-[acyl-carrier-protein] synthase I: fabB; 3-oxoacyl-[acyl-carrier-protein] synthase II: fabF.
10. 3-Oxooctanoyl-[acp] <=> (3R)-3-Hydroxyoctanoyl-[acyl-carrier protein]. (3R)-3-Hydroxyoctanoyl-[acyl-carrier protein] + NADP+ <=> 3-Oxooctanoyl-[acp] + NADPH + H+ (R04536, EC 1.1.1.100). Catalysed by 3-oxoacyl-[acyl-carrier protein] reductase: fabG1, fabG2.
11. (3R)-3-Hydroxyoctanoyl-[acyl-carrier protein] <=> trans-Oct-2-enoyl-[acp]. (3R)-3-Hydroxyoctanoyl-[acyl-carrier protein] <=> trans-Oct-2-enoyl-[acp] + H2O (R04537, EC 4.2.1.59). Catalysed by 3-hydroxyacyl-[acyl-carrier protein] dehydratase / trans-2-decenoyl-[acyl-carrier protein] isomerase: fabA; 3-hydroxyacyl-[acyl-carrier-protein] dehydratase: fabZ.
12. trans-Oct-2-enoyl-[acp] <=> Octanoyl-[acp]. Octanoyl-[acp] + NAD+ <=> trans-Oct-2-enoyl-[acp] + NADH + H+ (R04958, EC 1.3.1.9). Catalysed by enoyl-[acyl-carrier protein] reductase / trans-2-enoyl-CoA reductase (NAD+): fabV.
13. Octanoyl-[acp] + Malonyl-[acyl-carrier protein] <=> 3-Oxodecanoyl-[acp]. Octanoyl-[acp] + Malonyl-[acyl-carrier protein] <=> 3-Oxodecanoyl-[acp] + CO2 + Acyl-carrier protein (R04960, EC 2.3.1.179, 2.3.1.41). Catalysed by 3-oxoacyl-[acyl-carrier-protein] synthase I: fabB; 3-oxoacyl-[acyl-carrier-protein] synthase II: fabF.
14. 3-Oxodecanoyl-[acp] <=> (3R)-3-Hydroxydecanoyl-[acyl-carrier protein]. (3R)-3-Hydroxydecanoyl-[acyl-carrier protein] + NADP+ <=> 3-Oxodecanoyl-[acp] + NADPH (R04534, EC 1.1.1.100). Catalysed by 3-oxoacyl-[acyl-carrier protein] reductase: fabG1, fabG2.
15. (3R)-3-Hydroxydecanoyl-[acyl-carrier protein] <=> trans-Dec-2-enoyl-[acp]. (3R)-3-Hydroxydecanoyl-[acyl-carrier protein] <=> trans-Dec-2-enoyl-[acp] + H2O (R04535, EC 4.2.1.59). Catalysed by 3-hydroxyacyl-[acyl-carrier protein] dehydratase / trans-2-decenoyl-[acyl-carrier protein] isomerase: fabA; 3-hydroxyacyl-[acyl-carrier-protein] dehydratase: fabZ.
16. trans-Dec-2-enoyl-[acp] <=> Decanoyl-[acp]. Decanoyl-[acp] + NAD+ <=> trans-Dec-2-enoyl-[acp] + NADH + H+ (R04961, EC 1.3.1.9). Catalysed by enoyl-[acyl-carrier protein] reductase / trans-2-enoyl-CoA reductase (NAD+): fabV.
17. Decanoyl-[acp] + Malonyl-[acyl-carrier protein] <=> 3-Oxododecanoyl-[acp]. Decanoyl-[acp] + Malonyl-[acyl-carrier protein] <=> 3-Oxododecanoyl-[acp] + CO2 + Acyl-carrier protein (R04963, EC 2.3.1.179, 2.3.1.41). Catalysed by 3-oxoacyl-[acyl-carrier-protein] synthase I: fabB; 3-oxoacyl-[acyl-carrier-protein] synthase II: fabF.
18. 3-Oxododecanoyl-[acp] <=> (3R)-3-Hydroxydodecanoyl-[acyl-carrier protein]. (3R)-3-Hydroxydodecanoyl-[acyl-carrier protein] + NADP+ <=> 3-Oxododecanoyl-[acp] + NADPH + H+ (R04964, EC 1.1.1.100). Catalysed by 3-oxoacyl-[acyl-carrier protein] reductase: fabG1, fabG2.
19. (3R)-3-Hydroxydodecanoyl-[acyl-carrier protein] <=> trans-Dodec-2-enoyl-[acp]. (3R)-3-Hydroxydodecanoyl-[acyl-carrier protein] <=> trans-Dodec-2-enoyl-[acp] + H2O (R04965, EC 4.2.1.59). Catalysed by 3-hydroxyacyl-[acyl-carrier protein] dehydratase / trans-2-decenoyl-[acyl-carrier protein] isomerase: fabA; 3-hydroxyacyl-[acyl-carrier-protein] dehydratase: fabZ.
20. trans-Dodec-2-enoyl-[acp] <=> Dodecanoyl-[acyl-carrier protein]. Dodecanoyl-[acyl-carrier protein] + NAD+ <=> trans-Dodec-2-enoyl-[acp] + NADH + H+ (R04724, EC 1.3.1.9). Catalysed by enoyl-[acyl-carrier protein] reductase / trans-2-enoyl-CoA reductase (NAD+): fabV.
21. Dodecanoyl-[acyl-carrier protein] + Malonyl-[acyl-carrier protein] <=> 3-Oxotetradecanoyl-[acp]. Dodecanoyl-[acyl-carrier protein] + Malonyl-[acyl-carrier protein] <=> 3-Oxotetradecanoyl-[acp] + CO2 + Acyl-carrier protein (R04726, EC 2.3.1.179, 2.3.1.41). Catalysed by 3-oxoacyl-[acyl-carrier-protein] synthase I: fabB; 3-oxoacyl-[acyl-carrier-protein] synthase II: fabF.
22. 3-Oxotetradecanoyl-[acp] <=> (3R)-3-Hydroxytetradecanoyl-[acyl-carrier protein]. (3R)-3-Hydroxytetradecanoyl-[acyl-carrier protein] + NADP+ <=> 3-Oxotetradecanoyl-[acp] + NADPH + H+ (R04566, EC 1.1.1.100). Catalysed by 3-oxoacyl-[acyl-carrier protein] reductase: fabG1, fabG2.
23. (3R)-3-Hydroxytetradecanoyl-[acyl-carrier protein] <=> trans-Tetradec-2-enoyl-[acp]. (3R)-3-Hydroxytetradecanoyl-[acyl-carrier protein] <=> trans-Tetradec-2-enoyl-[acp] + H2O (R04568, EC 4.2.1.59). Catalysed by 3-hydroxyacyl-[acyl-carrier protein] dehydratase / trans-2-decenoyl-[acyl-carrier protein] isomerase: fabA; 3-hydroxyacyl-[acyl-carrier-protein] dehydratase: fabZ.
24. trans-Tetradec-2-enoyl-[acp] <=> Tetradecanoyl-[acp]. Tetradecanoyl-[acp] + NAD+ <=> trans-Tetradec-2-enoyl-[acp] + NADH + H+ (R04966, EC 1.3.1.9). Catalysed by enoyl-[acyl-carrier protein] reductase / trans-2-enoyl-CoA reductase (NAD+): fabV.
25. Tetradecanoyl-[acp] + Malonyl-[acyl-carrier protein] <=> 3-Oxohexadecanoyl-[acp]. Tetradecanoyl-[acp] + Malonyl-[acyl-carrier protein] <=> 3-Oxohexadecanoyl-[acp] + CO2 + Acyl-carrier protein (R04968, EC 2.3.1.179, 2.3.1.41). Catalysed by 3-oxoacyl-[acyl-carrier-protein] synthase I: fabB; 3-oxoacyl-[acyl-carrier-protein] synthase II: fabF.
26. 3-Oxohexadecanoyl-[acp] <=> (3R)-3-Hydroxypalmitoyl-[acyl-carrier protein]. (3R)-3-Hydroxypalmitoyl-[acyl-carrier protein] + NADP+ <=> 3-Oxohexadecanoyl-[acp] + NADPH + H+ (R04543, EC 1.1.1.100). Catalysed by 3-oxoacyl-[acyl-carrier protein] reductase: fabG1, fabG2.
27. (3R)-3-Hydroxypalmitoyl-[acyl-carrier protein] <=> trans-Hexadec-2-enoyl-[acp]. (3R)-3-Hydroxypalmitoyl-[acyl-carrier protein] <=> trans-Hexadec-2-enoyl-[acp] + H2O (R04544, EC 4.2.1.59). Catalysed by 3-hydroxyacyl-[acyl-carrier protein] dehydratase / trans-2-decenoyl-[acyl-carrier protein] isomerase: fabA; 3-hydroxyacyl-[acyl-carrier-protein] dehydratase: fabZ.
28. trans-Hexadec-2-enoyl-[acp] <=> Hexadecanoyl-[acp]. Hexadecanoyl-[acp] + NAD+ <=> trans-Hexadec-2-enoyl-[acp] + NADH + H+ (R04969, EC 1.3.1.9). Catalysed by enoyl-[acyl-carrier protein] reductase / trans-2-enoyl-CoA reductase (NAD+): fabV.

beta-Oxidation (module M00087, complete in this genome):
1. Palmitoyl-CoA <=> trans-Hexadec-2-enoyl-CoA. Palmitoyl-CoA + FAD <=> trans-Hexadec-2-enoyl-CoA + FADH2 (R01279, EC 1.3.99.-). Catalysed by acyl-CoA dehydrogenase: fadE (BEI_1082).
2. trans-Hexadec-2-enoyl-CoA <=> (S)-3-Hydroxyhexadecanoyl-CoA. (S)-3-Hydroxyhexadecanoyl-CoA <=> trans-Hexadec-2-enoyl-CoA + H2O (R04738, EC 4.2.1.17). Catalysed by 3-hydroxyacyl-CoA dehydrogenase / enoyl-CoA hydratase / 3-hydroxybutyryl-CoA epimerase / enoyl-CoA isomerase: fadB (BEI_0923).
3. (S)-3-Hydroxyhexadecanoyl-CoA <=> 3-Oxopalmitoyl-CoA. (S)-3-Hydroxyhexadecanoyl-CoA + NAD+ <=> 3-Oxopalmitoyl-CoA + NADH + H+ (R04737, EC 1.1.1.35). Catalysed by 3-hydroxyacyl-CoA dehydrogenase / enoyl-CoA hydratase / 3-hydroxybutyryl-CoA epimerase / enoyl-CoA isomerase: fadB.
4. 3-Oxopalmitoyl-CoA <=> Tetradecanoyl-CoA + Acetyl-CoA. Tetradecanoyl-CoA + Acetyl-CoA <=> CoA + 3-Oxopalmitoyl-CoA (R03991, EC 2.3.1.16). Catalysed by acetyl-CoA acyltransferase: fadA (BEI_0924), BEI_2299.
5. Tetradecanoyl-CoA <=> trans-Tetradec-2-enoyl-CoA. Tetradecanoyl-CoA + FAD <=> trans-Tetradec-2-enoyl-CoA + FADH2 (R03990, EC 1.3.99.-). Catalysed by acyl-CoA dehydrogenase: fadE.
6. trans-Tetradec-2-enoyl-CoA <=> (S)-3-Hydroxytetradecanoyl-CoA. (S)-3-Hydroxytetradecanoyl-CoA <=> trans-Tetradec-2-enoyl-CoA + H2O (R04740, EC 4.2.1.17). Catalysed by 3-hydroxyacyl-CoA dehydrogenase / enoyl-CoA hydratase / 3-hydroxybutyryl-CoA epimerase / enoyl-CoA isomerase: fadB.
7. (S)-3-Hydroxytetradecanoyl-CoA <=> 3-Oxotetradecanoyl-CoA. (S)-3-Hydroxytetradecanoyl-CoA + NAD+ <=> 3-Oxotetradecanoyl-CoA + NADH (R04739, EC 1.1.1.35). Catalysed by 3-hydroxyacyl-CoA dehydrogenase / enoyl-CoA hydratase / 3-hydroxybutyryl-CoA epimerase / enoyl-CoA isomerase: fadB.
8. 3-Oxotetradecanoyl-CoA <=> Lauroyl-CoA + Acetyl-CoA. Lauroyl-CoA + Acetyl-CoA <=> CoA + 3-Oxotetradecanoyl-CoA (R03858, EC 2.3.1.16). Catalysed by acetyl-CoA acyltransferase: fadA, BEI_2299.
9. Lauroyl-CoA <=> 2-trans-Dodecenoyl-CoA. Lauroyl-CoA + FAD <=> 2-trans-Dodecenoyl-CoA + FADH2 (R03857, EC 1.3.99.-). Catalysed by acyl-CoA dehydrogenase: fadE.
10. 2-trans-Dodecenoyl-CoA <=> (S)-3-Hydroxydodecanoyl-CoA. (S)-3-Hydroxydodecanoyl-CoA <=> 2-trans-Dodecenoyl-CoA + H2O (R04170, EC 4.2.1.17). Catalysed by 3-hydroxyacyl-CoA dehydrogenase / enoyl-CoA hydratase / 3-hydroxybutyryl-CoA epimerase / enoyl-CoA isomerase: fadB.
11. (S)-3-Hydroxydodecanoyl-CoA <=> 3-Oxododecanoyl-CoA. (S)-3-Hydroxydodecanoyl-CoA + NAD+ <=> 3-Oxododecanoyl-CoA + NADH + H+ (R04741, EC 1.1.1.35). Catalysed by 3-hydroxyacyl-CoA dehydrogenase / enoyl-CoA hydratase / 3-hydroxybutyryl-CoA epimerase / enoyl-CoA isomerase: fadB.
12. 3-Oxododecanoyl-CoA <=> Decanoyl-CoA + Acetyl-CoA. Decanoyl-CoA + Acetyl-CoA <=> CoA + 3-Oxododecanoyl-CoA (R04742, EC 2.3.1.16). Catalysed by acetyl-CoA acyltransferase: fadA, BEI_2299.
13. Decanoyl-CoA <=> trans-Dec-2-enoyl-CoA. Decanoyl-CoA + FAD <=> trans-Dec-2-enoyl-CoA + FADH2 (R04754, EC 1.3.99.-). Catalysed by acyl-CoA dehydrogenase: fadE.
14. trans-Dec-2-enoyl-CoA <=> (S)-Hydroxydecanoyl-CoA. (S)-Hydroxydecanoyl-CoA <=> trans-Dec-2-enoyl-CoA + H2O (R04744, EC 4.2.1.17). Catalysed by 3-hydroxyacyl-CoA dehydrogenase / enoyl-CoA hydratase / 3-hydroxybutyryl-CoA epimerase / enoyl-CoA isomerase: fadB.
15. (S)-Hydroxydecanoyl-CoA <=> 3-Oxodecanoyl-CoA. Reaction R04743. No gene is listed for this step.
16. 3-Oxodecanoyl-CoA <=> Octanoyl-CoA + Acetyl-CoA. Octanoyl-CoA + Acetyl-CoA <=> CoA + 3-Oxodecanoyl-CoA (R03778, EC 2.3.1.16). Catalysed by acetyl-CoA acyltransferase: fadA, BEI_2299.
17. Octanoyl-CoA <=> trans-Oct-2-enoyl-CoA. Octanoyl-CoA + FAD <=> trans-Oct-2-enoyl-CoA + FADH2 (R03777, EC 1.3.99.-). Catalysed by acyl-CoA dehydrogenase: fadE.
18. trans-Oct-2-enoyl-CoA <=> (S)-3-Hydroxyoctanoyl-CoA. (S)-3-Hydroxyoctanoyl-CoA <=> trans-Oct-2-enoyl-CoA + H2O (R04746, EC 4.2.1.17). Catalysed by 3-hydroxyacyl-CoA dehydrogenase / enoyl-CoA hydratase / 3-hydroxybutyryl-CoA epimerase / enoyl-CoA isomerase: fadB.
19. (S)-3-Hydroxyoctanoyl-CoA <=> 3-Oxooctanoyl-CoA. (S)-3-Hydroxyoctanoyl-CoA + NAD+ <=> 3-Oxooctanoyl-CoA + NADH + H+ (R04745, EC 1.1.1.35). Catalysed by 3-hydroxyacyl-CoA dehydrogenase / enoyl-CoA hydratase / 3-hydroxybutyryl-CoA epimerase / enoyl-CoA isomerase: fadB.
20. 3-Oxooctanoyl-CoA <=> Hexanoyl-CoA + Acetyl-CoA. Hexanoyl-CoA + Acetyl-CoA <=> CoA + 3-Oxooctanoyl-CoA (R04747, EC 2.3.1.16). Catalysed by acetyl-CoA acyltransferase: fadA, BEI_2299.
21. Hexanoyl-CoA <=> trans-Hex-2-enoyl-CoA. Hexanoyl-CoA + FAD <=> trans-Hex-2-enoyl-CoA + FADH2 (R04751, EC 1.3.99.-). Catalysed by acyl-CoA dehydrogenase: fadE.
22. trans-Hex-2-enoyl-CoA <=> (S)-Hydroxyhexanoyl-CoA. (S)-Hydroxyhexanoyl-CoA <=> trans-Hex-2-enoyl-CoA + H2O (R04749, EC 4.2.1.17). Catalysed by 3-hydroxyacyl-CoA dehydrogenase / enoyl-CoA hydratase / 3-hydroxybutyryl-CoA epimerase / enoyl-CoA isomerase: fadB.
23. (S)-Hydroxyhexanoyl-CoA <=> 3-Oxohexanoyl-CoA. (S)-Hydroxyhexanoyl-CoA + NAD+ <=> 3-Oxohexanoyl-CoA + NADH + H+ (R04748, EC 1.1.1.35). Catalysed by 3-hydroxyacyl-CoA dehydrogenase / enoyl-CoA hydratase / 3-hydroxybutyryl-CoA epimerase / enoyl-CoA isomerase: fadB.
24. 3-Oxohexanoyl-CoA <=> Butanoyl-CoA + Acetyl-CoA. Acetyl-CoA + Butanoyl-CoA <=> CoA + 3-Oxohexanoyl-CoA (R01177, EC 2.3.1.16, 2.3.1.9). Catalysed by acetyl-CoA C-acetyltransferase: BEI_0190, BEI_2253, BEI_2281; acetyl-CoA acyltransferase: fadA, BEI_2299.
25. Butanoyl-CoA <=> Crotonoyl-CoA. Butanoyl-CoA + FAD <=> FADH2 + Crotonoyl-CoA (R01175, EC 1.3.99.-). Catalysed by acyl-CoA dehydrogenase: fadE.
26. Crotonoyl-CoA <=> (S)-3-Hydroxybutanoyl-CoA. (S)-3-Hydroxybutanoyl-CoA <=> Crotonoyl-CoA + H2O (R03026, EC 4.2.1.150, 4.2.1.17). Catalysed by short-chain-enoyl-CoA hydratase: BEI_1077, BEI_2550; 3-hydroxyacyl-CoA dehydrogenase / enoyl-CoA hydratase / 3-hydroxybutyryl-CoA epimerase / enoyl-CoA isomerase: fadB.
27. (S)-3-Hydroxybutanoyl-CoA <=> Acetoacetyl-CoA. (S)-3-Hydroxybutanoyl-CoA + NAD+ <=> Acetoacetyl-CoA + NADH + H+ (R01975, EC 1.1.1.35). Catalysed by 3-hydroxyacyl-CoA dehydrogenase / enoyl-CoA hydratase / 3-hydroxybutyryl-CoA epimerase / enoyl-CoA isomerase: fadB.
28. Acetoacetyl-CoA <=> Acetyl-CoA. 2 Acetyl-CoA <=> CoA + Acetoacetyl-CoA (R00238, EC 2.3.1.16, 2.3.1.9). Catalysed by acetyl-CoA C-acetyltransferase: BEI_0190, BEI_2253, BEI_2281; acetyl-CoA acyltransferase: fadA, BEI_2299.

Tetrahydrofolate biosynthesis, GTP => THF (module M00126, complete in this genome):
1. GTP <=> Formamidopyrimidine nucleoside triphosphate. GTP + H2O <=> Formamidopyrimidine nucleoside triphosphate (R00428, EC 3.5.4.16). Catalysed by GTP cyclohydrolase IA: BEI_2230; GTP cyclohydrolase IB: BEI_1336.
2. Formamidopyrimidine nucleoside triphosphate <=> 2,5-Diaminopyrimidine nucleoside triphosphate. Formamidopyrimidine nucleoside triphosphate + H2O <=> 2,5-Diaminopyrimidine nucleoside triphosphate + Formate (R05046, EC 3.5.4.16). Catalysed by GTP cyclohydrolase IA: BEI_2230; GTP cyclohydrolase IB: BEI_1336.
3. 2,5-Diaminopyrimidine nucleoside triphosphate <=> 2,5-Diamino-6-(5'-triphosphoryl-3',4'-trihydroxy-2'-oxopentyl)-amino-4-oxopyrimidine (R05048, EC 3.5.4.16). Catalysed by GTP cyclohydrolase IA: BEI_2230; GTP cyclohydrolase IB: BEI_1336.
4. 2,5-Diamino-6-(5'-triphosphoryl-3',4'-trihydroxy-2'-oxopentyl)-amino-4-oxopyrimidine <=> 7,8-Dihydroneopterin 3'-triphosphate. 7,8-Dihydroneopterin 3'-triphosphate + H2O <=> 2,5-Diamino-6-(5'-triphosphoryl-3',4'-trihydroxy-2'-oxopentyl)-amino-4-oxopyrimidine (R04639, EC 3.5.4.16). Catalysed by GTP cyclohydrolase IA: BEI_2230; GTP cyclohydrolase IB: BEI_1336.
5. 7,8-Dihydroneopterin 3'-triphosphate <=> Dihydroneopterin phosphate. Reaction R04638. No gene is listed for this step.
6. Dihydroneopterin phosphate <=> 7,8-Dihydroneopterin. Reaction R04621. No gene is listed for this step.
  Alternative to steps 5-6: 7,8-Dihydroneopterin 3'-triphosphate <=> 7,8-Dihydroneopterin. 7,8-Dihydroneopterin 3'-triphosphate + 3 H2O <=> 7,8-Dihydroneopterin + 3 Orthophosphate (R04620, EC 3.1.3.1). Catalysed by alkaline phosphatase D: BEI_3108.
7. 7,8-Dihydroneopterin <=> 6-(Hydroxymethyl)-7,8-dihydropterin. 7,8-Dihydroneopterin <=> Glycolaldehyde + 6-(Hydroxymethyl)-7,8-dihydropterin (R03504, EC 4.1.2.25). Catalysed by 7,8-dihydroneopterin aldolase/epimerase/oxygenase: folB (BEI_0766).
8. 6-(Hydroxymethyl)-7,8-dihydropterin <=> 6-Hydroxymethyl-7,8-dihydropterin diphosphate. ATP + 6-(Hydroxymethyl)-7,8-dihydropterin <=> AMP + 6-Hydroxymethyl-7,8-dihydropterin diphosphate (R03503, EC 2.7.6.3). Catalysed by 2-amino-4-hydroxy-6-hydroxymethyldihydropteridine diphosphokinase: folK1 (BEI_0194), folK2 (BEI_0765).
9. From the product of step 7: 6-(Hydroxymethyl)-7,8-dihydropterin <=> Dihydropteroate. 6-(Hydroxymethyl)-7,8-dihydropterin + 4-Aminobenzoate <=> Dihydropteroate + H2O (R03066, EC 2.5.1.15). Catalysed by dihydropteroate synthase: folP (BEI_0178).
10. From the product of step 8: 6-Hydroxymethyl-7,8-dihydropterin diphosphate <=> Dihydropteroate. 6-Hydroxymethyl-7,8-dihydropterin diphosphate + 4-Aminobenzoate <=> Diphosphate + Dihydropteroate (R03067, EC 2.5.1.15). Catalysed by dihydropteroate synthase: folP.
11. Dihydropteroate <=> Dihydrofolate. ATP + Dihydropteroate + L-Glutamate <=> ADP + Orthophosphate + Dihydrofolate (R02237, EC 6.3.2.12, 6.3.2.17). Catalysed by dihydrofolate synthase / folylpolyglutamate synthase: folC (BEI_2113).
12. Dihydrofolate <=> Tetrahydrofolate. Tetrahydrofolate + NAD+ <=> Dihydrofolate + NADH + H+ (R00936, EC 1.5.1.3). Catalysed by dihydrofolate reductase: folA (BEI_2818); dihydromonapterin reductase / dihydrofolate reductase: folM (BEI_3194). Alternatively: Tetrahydrofolate + NADP+ <=> Dihydrofolate + NADPH + H+ (R00939, EC 1.5.1.3). Catalysed by dihydrofolate reductase: folA; dihydromonapterin reductase / dihydrofolate reductase: folM.

Citrate cycle (TCA cycle, Krebs cycle) (module M00009, complete in this genome):
1. Acetyl-CoA + Oxaloacetate <=> Citrate. Citrate + CoA <=> Acetyl-CoA + H2O + Oxaloacetate (R00351, EC 2.3.3.1, 2.3.3.5). Catalysed by citrate synthase: BEI_2507; 2-methylcitrate synthase: prpC (BEI_0897).
2. Citrate <=> Isocitrate. Citrate <=> cis-Aconitate + H2O (R01325, EC 4.2.1.3). Catalysed by aconitate hydratase: BEI_3232; aconitate hydratase 2 / 2-methylisocitrate dehydratase: acnB (BEI_2000). Then: Isocitrate <=> cis-Aconitate + H2O (R01900, EC 4.2.1.3). Catalysed by aconitate hydratase: BEI_3232; aconitate hydratase 2 / 2-methylisocitrate dehydratase: acnB. Alternatively: Citrate <=> Isocitrate (R01324, EC 4.2.1.3). Catalysed by aconitate hydratase: BEI_3232; aconitate hydratase 2 / 2-methylisocitrate dehydratase: acnB.
3. Isocitrate <=> 2-Oxoglutarate. Isocitrate + NADP+ <=> Oxalosuccinate + NADPH + H+ (R01899, EC 1.1.1.42). Catalysed by isocitrate dehydrogenase: BEI_2453, BEI_2688. Then: Oxalosuccinate <=> 2-Oxoglutarate + CO2 (R00268, EC 1.1.1.42). Catalysed by isocitrate dehydrogenase: BEI_2453, BEI_2688. Alternatively: Isocitrate + NADP+ <=> 2-Oxoglutarate + CO2 + NADPH + H+ (R00267, EC 1.1.1.42). Catalysed by isocitrate dehydrogenase: BEI_2453, BEI_2688.
4. 2-Oxoglutarate + Enzyme N6-(lipoyl)lysine => [Dihydrolipoyllysine-residue succinyltransferase] S-succinyldihydrolipoyllysine. 2-Oxoglutarate + Thiamin diphosphate <=> 3-Carboxy-1-hydroxypropyl-ThPP + CO2 (R00621, EC 1.2.4.2). Catalysed by 2-oxoglutarate dehydrogenase E1 component: BEI_2502. Then: 3-Carboxy-1-hydroxypropyl-ThPP + Enzyme N6-(lipoyl)lysine <=> [Dihydrolipoyllysine-residue succinyltransferase] S-succinyldihydrolipoyllysine + Thiamin diphosphate (R03316, EC 1.2.4.2). Catalysed by 2-oxoglutarate dehydrogenase E1 component: BEI_2502. Alternatively: 2-Oxoglutarate + Enzyme N6-(lipoyl)lysine <=> [Dihydrolipoyllysine-residue succinyltransferase] S-succinyldihydrolipoyllysine + CO2 (R01700, EC 1.2.4.2). Catalysed by 2-oxoglutarate dehydrogenase E1 component: BEI_2502.
5. [Dihydrolipoyllysine-residue succinyltransferase] S-succinyldihydrolipoyllysine => Succinyl-CoA + Enzyme N6-(dihydrolipoyl)lysine. Succinyl-CoA + Enzyme N6-(dihydrolipoyl)lysine <=> CoA + [Dihydrolipoyllysine-residue succinyltransferase] S-succinyldihydrolipoyllysine (R02570, EC 2.3.1.61). Catalysed by 2-oxoglutarate dehydrogenase E2 component (dihydrolipoamide succinyltransferase): BEI_2501.
6. Enzyme N6-(dihydrolipoyl)lysine <=> Enzyme N6-(lipoyl)lysine. Enzyme N6-(dihydrolipoyl)lysine + NAD+ <=> Enzyme N6-(lipoyl)lysine + NADH + H+ (R07618, EC 1.8.1.4). Catalysed by dihydrolipoyl dehydrogenase: BEI_0583, BEI_1412, BEI_2500.
7. Succinyl-CoA <=> Succinate. ATP + Succinate + CoA <=> ADP + Orthophosphate + Succinyl-CoA (R00405, EC 6.2.1.5). Catalysed by succinyl-CoA synthetase alpha subunit: sucD (BEI_2498); succinyl-CoA synthetase beta subunit: sucC (BEI_2499).
8. Succinate <=> Fumarate. Quinone + Succinate <=> Hydroquinone + Fumarate (R02164, EC 1.3.5.1). Catalysed by succinate dehydrogenase flavoprotein subunit: sdhA (BEI_2504); succinate dehydrogenase iron-sulfur subunit: sdhB (BEI_2503); succinate dehydrogenase cytochrome b subunit: sdhC (BEI_2506); succinate dehydrogenase membrane anchor subunit: sdhD (BEI_2505).
9. Fumarate <=> (S)-Malate. (S)-Malate <=> Fumarate + H2O (R01082, EC 4.2.1.2). Catalysed by fumarate hydratase, class I: BEI_1879; fumarate hydratase, class II: BEI_2049.
10. (S)-Malate <=> Oxaloacetate. (S)-Malate + NAD+ <=> Oxaloacetate + NADH + H+ (R00342, EC 1.1.1.37). Catalysed by malate dehydrogenase: mdh (BEI_2830).

Valine/isoleucine biosynthesis, pyruvate => valine / 2-oxobutanoate => isoleucine (module M00019, complete in this genome):
1. Pyruvate <=> (S)-2-Acetolactate. (S)-2-Acetolactate + CO2 <=> 2 Pyruvate (R00226, EC 2.2.1.6). Catalysed by acetolactate synthase I/II/III large subunit: BEI_0088, BEI_1554, BEI_3318, BEI_3361; acetolactate synthase I/III small subunit: BEI_3317.
2. (S)-2-Acetolactate <=> 3-Hydroxy-3-methyl-2-oxobutanoic acid (R05071, EC 1.1.1.86). Catalysed by ketol-acid reductoisomerase: ilvC (BEI_3314).
3. 3-Hydroxy-3-methyl-2-oxobutanoic acid => (R)-2,3-Dihydroxy-3-methylbutanoate. (R)-2,3-Dihydroxy-3-methylbutanoate + NADP+ <=> 3-Hydroxy-3-methyl-2-oxobutanoic acid + NADPH + H+ (R04440, EC 1.1.1.86). Catalysed by ketol-acid reductoisomerase: ilvC.
  Alternative to steps 2-3: (S)-2-Acetolactate => (R)-2,3-Dihydroxy-3-methylbutanoate. (R)-2,3-Dihydroxy-3-methylbutanoate + NADP+ <=> (S)-2-Acetolactate + NADPH + H+ (R04439, EC 1.1.1.86). Catalysed by ketol-acid reductoisomerase: ilvC.
4. (R)-2,3-Dihydroxy-3-methylbutanoate <=> 3-Methyl-2-oxobutanoic acid. (R)-2,3-Dihydroxy-3-methylbutanoate <=> 3-Methyl-2-oxobutanoic acid + H2O (R04441, EC 4.2.1.9). Catalysed by dihydroxy-acid dehydratase: ilvD1 (BEI_0609), ilvD3 (BEI_2843).
5. 3-Methyl-2-oxobutanoic acid <=> L-Valine. L-Valine + 2-Oxoglutarate <=> 3-Methyl-2-oxobutanoic acid + L-Glutamate (R01214, EC 2.6.1.42). Catalysed by branched-chain amino acid aminotransferase: BEI_0379, BEI_1489.
6. New starting compound: 2-Oxobutanoate <=> (S)-2-Aceto-2-hydroxybutanoate. Pyruvate + 2-Oxobutanoate <=> (S)-2-Aceto-2-hydroxybutanoate + CO2 (R08648, EC 2.2.1.6). Catalysed by acetolactate synthase I/II/III large subunit: BEI_0088, BEI_1554, BEI_3318, BEI_3361; acetolactate synthase I/III small subunit: BEI_3317.
7. (S)-2-Aceto-2-hydroxybutanoate <=> (R)-3-Hydroxy-3-methyl-2-oxopentanoate (R05069, EC 1.1.1.86). Catalysed by ketol-acid reductoisomerase: ilvC.
8. (R)-3-Hydroxy-3-methyl-2-oxopentanoate => (R)-2,3-Dihydroxy-3-methylpentanoate. (R)-2,3-Dihydroxy-3-methylpentanoate + NADP+ <=> (R)-3-Hydroxy-3-methyl-2-oxopentanoate + NADPH + H+ (R05068, EC 1.1.1.86). Catalysed by ketol-acid reductoisomerase: ilvC.
9. (R)-2,3-Dihydroxy-3-methylpentanoate <=> (S)-3-Methyl-2-oxopentanoic acid. (R)-2,3-Dihydroxy-3-methylpentanoate <=> (S)-3-Methyl-2-oxopentanoic acid + H2O (R05070, EC 4.2.1.9). Catalysed by dihydroxy-acid dehydratase: ilvD1, ilvD3.
10. (S)-3-Methyl-2-oxopentanoic acid <=> L-Isoleucine. L-Isoleucine + 2-Oxoglutarate <=> (S)-3-Methyl-2-oxopentanoic acid + L-Glutamate (R02199, EC 2.6.1.42). Catalysed by branched-chain amino acid aminotransferase: BEI_0379, BEI_1489.

De novo purine biosynthesis, PRPP + glutamine => IMP (module M00048, complete in this genome):
1. 5-Phospho-alpha-D-ribose 1-diphosphate + L-Glutamine <=> 5-Phosphoribosylamine. 5-Phosphoribosylamine + Diphosphate + L-Glutamate <=> L-Glutamine + 5-Phospho-alpha-D-ribose 1-diphosphate + H2O (R01072, EC 2.4.2.14). Catalysed by amidophosphoribosyltransferase: purF (BEI_2110).
2. 5-Phosphoribosylamine <=> 5'-Phosphoribosylglycinamide. ATP + 5-Phosphoribosylamine + Glycine <=> ADP + Orthophosphate + 5'-Phosphoribosylglycinamide (R04144, EC 6.3.4.13). Catalysed by phosphoribosylamine---glycine ligase: purD (BEI_0748).
3. 5'-Phosphoribosylglycinamide <=> 5'-Phosphoribosyl-N-formylglycinamide. 10-Formyltetrahydrofolate + 5'-Phosphoribosylglycinamide <=> Tetrahydrofolate + 5'-Phosphoribosyl-N-formylglycinamide (R04325, EC 2.1.2.2). Catalysed by phosphoribosylglycinamide formyltransferase 1: purN1 (BEI_2056), purN2 (BEI_2158).
4. 5'-Phosphoribosyl-N-formylglycinamide <=> 2-(Formamido)-N1-(5'-phosphoribosyl)acetamidine. ATP + 5'-Phosphoribosyl-N-formylglycinamide + L-Glutamine + H2O <=> ADP + Orthophosphate + 2-(Formamido)-N1-(5'-phosphoribosyl)acetamidine + L-Glutamate (R04463, EC 6.3.5.3). Catalysed by phosphoribosylformylglycinamidine synthase: purL (BEI_3053).
5. 2-(Formamido)-N1-(5'-phosphoribosyl)acetamidine <=> Aminoimidazole ribotide. ATP + 2-(Formamido)-N1-(5'-phosphoribosyl)acetamidine <=> ADP + Orthophosphate + Aminoimidazole ribotide (R04208, EC 6.3.3.1). Catalysed by phosphoribosylformylglycinamidine cyclo-ligase: purM (BEI_2055).
6. Aminoimidazole ribotide <=> 5-Carboxyamino-1-(5-phospho-D-ribosyl)imidazole. ATP + Aminoimidazole ribotide + HCO3- <=> ADP + Orthophosphate + 5-Carboxyamino-1-(5-phospho-D-ribosyl)imidazole (R07404, EC 6.3.4.18). Catalysed by 5-(carboxyamino)imidazole ribonucleotide synthase: purK (BEI_0625).
7. 5-Carboxyamino-1-(5-phospho-D-ribosyl)imidazole <=> 1-(5-Phospho-D-ribosyl)-5-amino-4-imidazolecarboxylate (R07405, EC 5.4.99.18). Catalysed by 5-(carboxyamino)imidazole ribonucleotide mutase: purE (BEI_0624).
8. 1-(5-Phospho-D-ribosyl)-5-amino-4-imidazolecarboxylate <=> 1-(5'-Phosphoribosyl)-5-amino-4-(N-succinocarboxamide)-imidazole. ATP + 1-(5-Phospho-D-ribosyl)-5-amino-4-imidazolecarboxylate + L-Aspartate <=> ADP + Orthophosphate + 1-(5'-Phosphoribosyl)-5-amino-4-(N-succinocarboxamide)-imidazole (R04591, EC 6.3.2.6). Catalysed by phosphoribosylaminoimidazole-succinocarboxamide synthase: purC (BEI_0669).
9. 1-(5'-Phosphoribosyl)-5-amino-4-(N-succinocarboxamide)-imidazole <=> 1-(5'-Phosphoribosyl)-5-amino-4-imidazolecarboxamide. 1-(5'-Phosphoribosyl)-5-amino-4-(N-succinocarboxamide)-imidazole <=> Fumarate + 1-(5'-Phosphoribosyl)-5-amino-4-imidazolecarboxamide (R04559, EC 4.3.2.2). Catalysed by adenylosuccinate lyase: purB (BEI_2460).
10. 1-(5'-Phosphoribosyl)-5-amino-4-imidazolecarboxamide <=> 1-(5'-Phosphoribosyl)-5-formamido-4-imidazolecarboxamide. 10-Formyltetrahydrofolate + 1-(5'-Phosphoribosyl)-5-amino-4-imidazolecarboxamide <=> Tetrahydrofolate + 1-(5'-Phosphoribosyl)-5-formamido-4-imidazolecarboxamide (R04560, EC 2.1.2.3). Catalysed by phosphoribosylaminoimidazolecarboxamide formyltransferase / IMP cyclohydrolase: purH (BEI_2226).
11. 1-(5'-Phosphoribosyl)-5-formamido-4-imidazolecarboxamide <=> IMP. IMP + H2O <=> 1-(5'-Phosphoribosyl)-5-formamido-4-imidazolecarboxamide (R01127, EC 3.5.4.10). Catalysed by phosphoribosylaminoimidazolecarboxamide formyltransferase / IMP cyclohydrolase: purH.

Heme biosynthesis, plants and bacteria, glutamate => heme (module M00121, complete in this genome):
1. L-Glutamate <=> L-Glutamyl-tRNA(Glu). tRNA(Glu) + L-Glutamate + ATP <=> L-Glutamyl-tRNA(Glu) + Diphosphate + AMP (R05578, EC 6.1.1.17). Catalysed by glutamyl-tRNA synthetase: BEI_2509.
2. L-Glutamyl-tRNA(Glu) <=> (S)-4-Amino-5-oxopentanoate. L-Glutamyl-tRNA(Glu) + NADPH + H+ <=> (S)-4-Amino-5-oxopentanoate + tRNA(Glu) + NADP+ (R04109, EC 1.2.1.70). Catalysed by glutamyl-tRNA reductase: hemA (BEI_1098).
3. (S)-4-Amino-5-oxopentanoate <=> 5-Aminolevulinate. 5-Aminolevulinate <=> (S)-4-Amino-5-oxopentanoate (R02272, EC 5.4.3.8). Catalysed by glutamate-1-semialdehyde 2,1-aminomutase: hemL (BEI_3790).
4. 5-Aminolevulinate <=> Porphobilinogen. 2 5-Aminolevulinate <=> Porphobilinogen + 2 H2O (R00036, EC 4.2.1.24). Catalysed by porphobilinogen synthase: hemB (BEI_3187).
5. Porphobilinogen <=> Hydroxymethylbilane. 4 Porphobilinogen + H2O <=> Hydroxymethylbilane + 4 Ammonia (R00084, EC 2.5.1.61). Catalysed by hydroxymethylbilane synthase: hemC (BEI_0147).
